Pseudomonas aeruginosa PAO1 SEED model (ModelSEED/ProjectNotebooks): Inorganic Sulfur Assimilation
Organism: Pseudomonas aeruginosa PAO1
7 reactions and 9 genes.

- ATP + Sulfate + H+ ⇌ PPi + APS in the cytosol. ATP:sulfate adenylyltransferase (EC 2.7.7.4), encoded by peg.4442 and peg.4443.
- ATP + APS ⇌ ADP + 3-phosphoadenylylsulfate in the cytosol. ATP:adenylylsulfate 3'-phosphotransferase (EC 2.7.1.25), encoded by peg.1394 or peg.4442.
- 3-phosphoadenylylsulfate + trdrd → Adenosine 3-5-bisphosphate + Sulfite + trdox in the cytosol. adenosine 3',5'-bisphosphate,sulfite:oxidized-thioredoxin oxidoreductase (EC 1.8.4.8), encoded by peg.1757.
- H2O + Adenosine 3-5-bisphosphate → Phosphate + AMP + H+ in the cytosol. Adenosine 3',5'-bisphosphate 3'(2')-phosphohydrolase (EC 3.1.3.7), encoded by peg.5172.
- 3 NADPH + 4 H+ + Sulfite → 3 H2O + 3 NADP + H2S in the cytosol. hydrogen-sulfide:NADP+ oxidoreductase (EC 1.8.1.2), encoded by peg.1839 or peg.4129.
- APS + trdrd → AMP + Sulfite + trdox in the cytosol. APSPTi (EC 1.8.4.10), encoded by peg.1757.
- NADP + H+ + Reducedferredoxin ⇌ NADPH + Oxidizedferredoxin in the cytosol. Ferredoxin:NADP+ oxidoreductase (EC 1.18.1.2), encoded by peg.3397 or peg.4615.

Genes: peg.1757, peg.4442, peg.4443, peg.3397, peg.4615, peg.5172, peg.1394, peg.1839, peg.4129